KBase model GCF_000019405.1: Oxidative Phosphorylation
Organism: Histophilus somni 2336
9 reactions and 16 genes.
The model file names no subsystems; reactions are grouped by the subsystem or pathway that their identifiers have in BiGG, VMH, KEGG or MetaCyc, so a group may be only a fragment of its pathway.

1. hydrogenase (ubiquinone-8: 2 protons) (rxn10118_c0), EC 1.18.99.1
   2 H+ [cytosol] + H2 [cytosol] + Ubiquinone-8 [cytosol] -> 2 H+ [extracellular space] + Ubiquinol-8 [cytosol]
   Genes: HSM_RS00645

2. succinate dehyrdogenase (rxn10126_c0)
   FADH2 + Ubiquinone-8 -> FAD + H+ + Ubiquinol-8  (cytosol)
   Genes: frdA [HSM_RS04015] and HSM_RS04010

3. NAD(P) transhydrogenase (rxn10125_c0), EC 1.6.1.1
   NADH [cytosol] + NADP [cytosol] + 2 H+ [extracellular space] <-> NAD [cytosol] + NADPH [cytosol] + 2 H+ [cytosol]
   Genes: pntA [HSM_RS00505] and pntB [HSM_RS00510]

4. Trimethylamine N-oxide reductase (demethylmenaquinol 8) (rxn10128_c0)
   H+ [cytosol] + (CH3)3NO [cytosol] + 2-Demethylmenaquinol 8 [extracellular space] <-> H2O [cytosol] + (CH3)3N [cytosol] + 2-Demethylmenaquinone 8 [extracellular space]
   Genes: torC [HSM_RS09445] or (torA [HSM_RS06595] and torA [HSM_RS09450]) or HSM_RS06600

5. Trimethylamine N-oxide reductase (menaquinol 8) (rxn10127_c0)
   H+ [cytosol] + (CH3)3NO [cytosol] + Menaquinol 8 [extracellular space] <-> H2O [cytosol] + (CH3)3N [cytosol] + Menaquinone 8 [extracellular space]
   Genes: torC [HSM_RS09445] or (torA [HSM_RS06595] and torA [HSM_RS09450]) or HSM_RS06600

6. Nitrate reductase (Ubiquinol-8) (rxn10120_c0), EC 1.7.99.4
   2 H+ [cytosol] + Nitrate [cytosol] + Ubiquinol-8 [cytosol] -> H2O [cytosol] + 2 H+ [extracellular space] + Nitrite [cytosol] + Ubiquinone-8 [cytosol]
   Genes: napA [HSM_RS02500] or (HSM_RS02515 and napG [HSM_RS02505] and napH [HSM_RS02510] and HSM_RS02520)

7. Nitrate reductase (Menaquinol-8) (rxn10121_c0)
   2 H+ [cytosol] + Nitrate [cytosol] + Menaquinol 8 [cytosol] <-> H2O [cytosol] + 2 H+ [extracellular space] + Nitrite [cytosol] + Menaquinone 8 [cytosol]
   Genes: napA [HSM_RS02500]

8. glycerol-3-phosphate dehydrogenase (menaquinone-8) (rxn08557_c0), EC 1.1.99.5
   Glycerol-3-phosphate + Menaquinone 8 -> Glycerone-phosphate + Menaquinol 8  (cytosol)
   Genes: glpA [HSM_RS09070] and glpB [HSM_RS09065]

9. cytochrome oxidase bd (menaquinol-8: 2 protons) (rxn10806_c0)
   0.5 O2 [cytosol] + 2 H+ [cytosol] + Menaquinol 8 [cytosol] -> H2O [cytosol] + 2 H+ [extracellular space] + Menaquinone 8 [cytosol]
   Genes: HSM_RS00645 or cydB [HSM_RS00650]